Xylene degradation in Ralstonia mannitolilytica
Subsystem of 105219.63 (emmamglass/ProbioticsAndWomensHealth), a genome-scale metabolic model of Ralstonia mannitolilytica. It holds 13 reactions and 11 genes.
The model file names no subsystems; reactions are grouped by the subsystem or pathway that their identifiers have in BiGG, VMH, KEGG or MetaCyc, so a group may be only a fragment of its pathway.
Identifiers like rmn:TK49_19385 are KEGG genes, often of other species, which seem to stand in for this genome's matching genes.

reaction | equation | compartment | EC | gene rule | PMID
rxn03690_c: 2-Hydroxy-5-Methyl-Cis,Cis-Muconate 2-Oxo-5-Methyl-Cis-Muconate Isomerase | 2-Hydroxy-5-methyl-cis,cis-muconate ⇌ 2-Oxo-5-methyl-cis-muconate | cytosol | 5.3.2.- | rmn:TK49_19385 or pol:Bpro_0509 or rmn:TK49_08700 | -
rxn03934_c: rxn03934 | o-Tolualdehyde + H2O + NADP ⇌ NADPH + 2 H+ + o-Toluate | cytosol | 1.2.1.28, 1.2.1.7 | rmn:TK49_14400 | -
rxn03728_c: rxn03728 | o-Toluate + NADH + O2 + H+ → 1,2-Dihydroxy-6-methylcyclohexa-3,5-dienecarboxylate + NAD | cytosol | 1.14.12.- | rmn:TK49_11680 or hoh:Hoch_5279 or rmn:TK49_11670 or rmn:TK49_11675 | -
rxn03625_c: 1,2-Dihydroxy-6-Methylcyclohexa-3,5-Dienecarboxylate:Nad+ Oxidoreductase (Decarboxylating) | 1,2-Dihydroxy-6-methylcyclohexa-3,5-dienecarboxylate + NAD → NADH + CO2 + 3-Methylcatechol | cytosol | 1.3.1.68 | rmn:TK49_11665 | -
rxn03935_c: rxn03935 | m-Tolualdehyde + H2O + NADP ⇌ m-toluate + NADPH + 2 H+ | cytosol | 1.2.1.28, 1.2.1.7 | rmn:TK49_14400 | -
rxn03936_c: benzoate 1,2-dioxygenase | m-toluate + NADH + O2 + H+ → 1,2-Dihydroxy-3-methylcyclohexa-3,5-dienecarboxylate + NAD | cytosol | 1.14.12.- | rmn:TK49_11680 or hoh:Hoch_5279 or rmn:TK49_11670 or rmn:TK49_11675 | -
rxn03620_c: 1,6-Dihydroxy-5-Methylcyclohexa-2,4-Dienecarboxylate:Nad+ Oxidoreductase (Decarboxylating) | 1,2-Dihydroxy-3-methylcyclohexa-3,5-dienecarboxylate + NAD → NADH + CO2 + 3-Methylcatechol | cytosol | 1.3.1.- | rmn:TK49_11665 | -
rxn03601_c: p-Methylbenzaldehyde:NADP+ oxidoreductase | p-Tolualdehyde + H2O + NADP ⇌ Toluate + NADPH + 2 H+ | cytosol | 1.2.1.28, 1.2.1.7 | rmn:TK49_14400 | -
rxn03603_c: rxn03603 | Toluate + NADPH + O2 + H+ → 4-Methylcyclohexa-3,5-diene-1,2-cis-diol-1-carboxylic acid + NADP | cytosol | 1.14.12.- | rmn:TK49_11680 or hoh:Hoch_5279 or rmn:TK49_11670 or rmn:TK49_11675 | -
rxn03604_c: Cis-1,2-Dihydroxy-4-Methylcyclohexa-3,5-Diene-1-Carboxylate:Nad+ Oxidoreductase (Decarboxylating) | NAD + 4-Methylcyclohexa-3,5-diene-1,2-cis-diol-1-carboxylic acid → 4-Methylcatechol + NADH + CO2 | cytosol | 1.3.1.67 | rmn:TK49_11665 | -
rxn03605_c: Cis-1,2-Dihydroxy-4-Methylcyclohexa-3,5-Diene-1-Carboxylate:Nadp+ Oxidoreductase (Decarboxylating) | NADP + 4-Methylcyclohexa-3,5-diene-1,2-cis-diol-1-carboxylic acid → NADPH + CO2 + 4-Methylcatechol | cytosol | 1.3.1.67 | rmn:TK49_11665 | -
rxn03602_c: benzoate 1,2-dioxygenase | NADH + O2 + H+ + Toluate → 4-Methylcyclohexa-3,5-diene-1,2-cis-diol-1-carboxylic acid + NAD | cytosol | 1.14.12.- | rmn:TK49_11680 or hoh:Hoch_5279 or rmn:TK49_11670 or rmn:TK49_11675 | -
rxn03562_c: rxn03562 | 2,3-Dihydroxy-p-cumate + O2 → 2-Hydroxy-3-carboxy-6-oxo-7-methylocta-2,4-dienoate + H+ | cytosol | 1.13.11.- | nov:TQ38_019315 or smaz:LH19_27430 | -